One subsystem of E. coli iJR904 (bioasp/meneco-pp), a genome-scale metabolic model of an organism or community that the file does not name: 5 reactions.
The model file names no subsystems; reactions are grouped by the subsystem or pathway that their identifiers have in BiGG, VMH, KEGG or MetaCyc, so a group may be only a fragment of its pathway.

reaction | equation | compartment | EC | gene rule | PMID
Imidazoleglycerol-phosphate dehydratase | D-erythro-1-(Imidazol-4-yl)glycerol 3-phosphate => 3-(Imidazol-4-yl)-2-oxopropyl phosphate + H2O | cytosol | 4.2.1.19 | - | -
Histidinol-phosphate transaminase | glu-L + 3-(Imidazol-4-yl)-2-oxopropyl phosphate => 2-Oxoglutarate + L-Histidinol phosphate | cytosol | 2.6.1.9 | - | -
Histidinol-phosphatase | H2O + L-Histidinol phosphate => Phosphate + L-Histidinol | cytosol | 3.1.3.15 | - | -
Histidinol dehydrogenase | H2O + L-Histidinol + 2 NAD+ => 3 H+ + his-L + 2 NADH | cytosol | 1.1.1.23 | - | -
Phosphoribosyl-ATP pyrophosphatase | H2O + 1-(5-Phosphoribosyl)-ATP => 1-(5-Phosphoribosyl)-AMP + H+ + Diphosphate | cytosol | 3.6.1.31 | - | -

Subsystem: Histidine metabolism